Lactobacillus plantarum strain TMW 1.277 (Tjmoutinho/Lactobacillus): Galactose metabolism
Organism: Lactiplantibacillus plantarum
15 reactions and 20 genes.
The model file names no subsystems; reactions are grouped by the subsystem or pathway that their identifiers have in BiGG, VMH, KEGG or MetaCyc, so a group may be only a fragment of its pathway.

reaction | equation | compartment | EC | gene rule | PMID
rxn00214_c: UDPglucose 4-epimerase | UDP-glucose <-> UDP-galactose | cytosol | 5.1.3.2 | 1590_._470_._peg_._1031 or 1590_._470_._peg_._1744 or 1590_._470_._peg_._2927 or 1590_._470_._peg_._584 | -
rxn00355_c: UTP:alpha-D-galactose-1-phosphate uridylyltransferase | UTP + D-Galactose 1-phosphate <-> PPi + UDP-galactose | cytosol | 2.7.7.10 | 1590_._470_._peg_._1518 or 1590_._470_._peg_._2926 | -
rxn02318_c: D-Galactose 6-phosphate ketol-isomerase | 6-Phospho-D-galactose <-> D-Tagatose 6-phosphate | cytosol | 5.3.1.26 | 1590_._470_._peg_._2981 | -
rxn02316_c: UTP:D-Tagatose 6-phosphate 1-phosphotransferase | UTP + D-Tagatose 6-phosphate <-> UDP + H+ + D-Tagatose 1,6-biphosphate | cytosol | 2.7.1.11 | 1590_._470_._peg_._1115 or 1590_._470_._peg_._864 | -
rxn02315_c: CTP:D-Tagatose 6-phosphate 1-phosphotransferase | CTP + D-Tagatose 6-phosphate <-> H+ + CDP + D-Tagatose 1,6-biphosphate | cytosol | 2.7.1.11 | 1590_._470_._peg_._1115 or 1590_._470_._peg_._864 | -
rxn02314_c: ATP:D-tagatose-6-phosphate 1-phosphotransferase | ATP + D-Tagatose 6-phosphate <-> ADP + H+ + D-Tagatose 1,6-biphosphate | cytosol | 2.7.1.11, 2.7.1.144, 2.7.1.56 | 1590_._470_._peg_._1734 or 1590_._470_._peg_._1558 or (1590_._470_._peg_._1115 or 1590_._470_._peg_._864) or 1590_._470_._peg_._2928 | -
rxn02317_c: ITP:D-Tagatose 6-phosphate 1-phosphotransferase | ITP + D-Tagatose 6-phosphate <-> H+ + IDP + D-Tagatose 1,6-biphosphate | cytosol | 2.7.1.11 | 1590_._470_._peg_._1115 or 1590_._470_._peg_._864 | -
rxn03856_c: Galactitol-1-phosphate:NAD oxidoreductase | NAD + Galactitol 1-phosphate <-> NADH + H+ + D-Tagatose 6-phosphate | cytosol | 1.1.1.-, 1.1.1.251 | (1590_._470_._peg_._2972 or 1590_._470_._peg_._2973) or (1590_._470_._peg_._2972 or 1590_._470_._peg_._2973) | -
rxn02596_c: a-galactosidase (stachyose) | H2O + Stachyose -> Galactose + Melitose | cytosol | 3.2.1.22 | 1590_._470_._peg_._163 or 1590_._470_._peg_._2931 | -
rxn00817_c: melibiose galactohydrolase | H2O + Melibiose <-> D-Glucose + Galactose | cytosol | 3.2.1.22 | 1590_._470_._peg_._163 or 1590_._470_._peg_._2931 | -
rxn00808_c: ATP:D-galactose 1-phosphotransferase | ATP + Galactose <-> ADP + H+ + D-Galactose 1-phosphate | cytosol | 2.7.1.6 | 1590_._470_._peg_._2928 | -
rxn00818_c: Raffinose galactohydrolase | H2O + Melitose -> Sucrose + Galactose | cytosol | 3.2.1.22 | 1590_._470_._peg_._163 or 1590_._470_._peg_._2931 | -
rxn00575_c: sucrose glucohydrolase | H2O + Sucrose -> D-Glucose + D-Fructose | cytosol | 3.2.1.10, 3.2.1.20, 3.2.1.48 | 1590_._470_._peg_._151 or 1590_._470_._peg_._167 or 1590_._470_._peg_._170 | -
rxn00783_c: 2-dehydro-3-deoxy-D-galactonate-6-phosphate D-glyceraldehyde-3-phosphate-lyase (pyruvate-forming) | 2-Dehydro-3-deoxy-D-galactonate 6-phosphate <-> Pyruvate + Glyceraldehyde3-phosphate | cytosol | 4.1.2.21, 4.1.2.55 | 1590_._470_._peg_._2785 | -
rxn03838_c: rxn03838 | H2O + Manninotriose -> Galactose + Melibiose | cytosol | 3.2.1.22 | 1590_._470_._peg_._163 or 1590_._470_._peg_._2931 | -